FNEB6-bin-4 (celawson87/reverseEcology): Methane metabolism
Organism: an organism or community that the file does not name
4 reactions and 6 genes.
The model file names no subsystems; reactions are grouped by the subsystem or pathway that their identifiers have in BiGG, VMH, KEGG or MetaCyc, so a group may be only a fragment of its pathway.

1. D arabino hex 3 ulose 6 phosphate isomerase (rxn03644_c), EC 5.3.1.27
   D-arabino-6-Phospho-hex-3-ulose <-> D-fructose-6-phosphate  (cytosol)
   Genes: FNEB6-bin-4_CDS_4583 or FNEB6-bin-4_CDS_3119

2. ATP:D-fructose-6-phosphate 1-phosphotransferase (rxn00545_c), EC 2.7.1.11
   ATP + D-fructose-6-phosphate <-> ADP + H+ + D-fructose-1,6-bisphosphate  (cytosol)
   Genes: FNEB6-bin-4_CDS_2836

3. D-Fructose-1,6-bisphosphate 1-phosphohydrolase (rxn00549_c), EC 3.1.3.11
   H2O + D-fructose-1,6-bisphosphate -> Phosphate + D-fructose-6-phosphate  (cytosol)
   Genes: FNEB6-bin-4_CDS_4736

4. D fructose 1 6 bisphosphate D glyceraldehyde 3 phosphate lyase glycerone phosphate forming (rxn00786_c), EC 4.1.2.13
   D-fructose-1,6-bisphosphate <-> Glycerone-phosphate + Glyceraldehyde3-phosphate  (cytosol)
   Genes: FNEB6-bin-4_CDS_2739 or FNEB6-bin-4_CDS_4737